One subsystem of model (C-CoMP-STC/GEM-mit1002), a genome-scale metabolic model of an organism or community that the file does not name: 6 reactions.
The model file names no subsystems; reactions are grouped by the subsystem or pathway that their identifiers have in BiGG, VMH, KEGG or MetaCyc, so a group may be only a fragment of its pathway.

1. Mg2+-importing ATPase, EC 3.6.3.2
   H2O [cytosol] + ATP [cytosol] + Mg [extracellular space] → ADP [cytosol] + Phosphate [cytosol] + H+ [cytosol] + Mg [cytosol]

2. ATP phosphohydrolase (ferric-ion-transporting), EC 3.6.3.30
   H2O [cytosol] + ATP [cytosol] + fe3 [extracellular space] → ADP [cytosol] + Phosphate [cytosol] + H+ [cytosol] + fe3 [cytosol]

3. enterobactin Fe(III) binding (spontaneous)
   Enterobactin + fe3 → Fe-enterochlin  (extracellular space)

4. Chloride/proton antiport
   2 Cl- [extracellular space] + H+ [cytosol] → H+ [extracellular space] + 2 Cl- [cytosol]

5. potassium transport out via proton antiport, EC 2.A.37.-.-
   H+ [cytosol] + K+ [extracellular space] → H+ [extracellular space] + K+ [cytosol]

6. zinc (Zn+2) transport out via proton antiport (periplasm)
   H+ [cytosol] + Zn2+ [extracellular space] → Zn2+ [cytosol] + H+ [extracellular space]

Subsystem: Inorganic Ion Transport and Metabolism